Pseudomonas_mandelii (AuReMe/HoloInteract): adenosine deoxyribonucleotides de novo biosynthesis II
Organism: Pseudomonas mandelii
4 reactions and 4 genes.

1. ADP reductase (ADPREDUCT-RXN)
   ADP + a reduced thioredoxin => dADP + an oxidized thioredoxin + H2O  (cytosol)
   Genes: (K3369_RS24000) or (K3369_RS23755)

2. nucleoside-diphosphate kinase (DADPKIN-RXN)
   ATP + dADP => ADP + dATP  (cytosol)
   Genes: K3369_RS25685

3. anaerobic ribonucleoside-triphosphate reductase (RXN0-745)
   formate + ATP + H+ => CO2 + dATP + H2O  (cytosol)
   Genes: K3369_RS31025

4. ribonucleotide-diphosphate reductase subunit beta (RXN0-747)
   ADP + a reduced NrdH glutaredoxin-like protein => dADP + an oxidized NrdH glutaredoxin-like protein + H2O  (cytosol)
   Genes: (K3369_RS24000) or (K3369_RS23755)

Genes: K3369_RS24000, K3369_RS23755, K3369_RS25685, K3369_RS31025